Pathway: Chloroalkane and chloroalkene degradation - Yersinia pseudotuberculosis MD67
KEGG pathway ypu00625
Organism: Yersinia pseudotuberculosis MD67 (Prokaryotes > Bacteria > Enterobacteria > Yersinia)
The steps and any description are KEGG's general ones. This genome's genes are matched to them by orthology.
Class: Metabolism > Xenobiotics biodegradation and metabolism

## Reactions
* trans-3-Chloro-2-propene-1-ol => trans-3-Chloroallyl aldehyde. trans-3-Chloro-2-propene-1-ol + NAD+ <=> trans-3-Chloroallyl aldehyde + NADH + H+ (R05233, EC 1.1.1.1). Catalysed by S-(hydroxymethyl)glutathione dehydrogenase / alcohol dehydrogenase: BZ21_855; acetaldehyde dehydrogenase / alcohol dehydrogenase: adhE (BZ21_1384); alcohol dehydrogenase: fucO (BZ21_3752).
* cis-3-Chloro-2-propene-1-ol => cis-3-Chloroallyl aldehyde. cis-3-Chloro-2-propene-1-ol + NAD+ <=> cis-3-Chloroallyl aldehyde + NADH + H+ (R05234, EC 1.1.1.1). Catalysed by S-(hydroxymethyl)glutathione dehydrogenase / alcohol dehydrogenase: BZ21_855; acetaldehyde dehydrogenase / alcohol dehydrogenase: adhE; alcohol dehydrogenase: fucO.
